AGORA2 Treponema socranskii subsp socranskii VPI DR56BR1116 ATCC 35536: Vitamin B12 metabolism
Organism: Treponema socranskii subsp socranskii VPI DR56BR1116 ATCC 35536
9 reactions.

1. Cobinamide adenyltransferase, EC 2.5.1.17
   ATP + Cobinamide + H+ <=> Adenosyl cobinamide + triphosphate(5-)  (cytosol)

2. Adenosyl cobinamide kinase, EC 2.7.1.156
   Adenosyl cobinamide + ATP => Adenosyl cobinamide phosphate + ADP + H+  (cytosol)

3. Adenosyl cobinamide phosphate guanyltransferase, EC 2.7.1.156
   Adenosyl cobinamide phosphate + GTP + H+ => Adenosine-GDP-cobinamide + Diphosphate  (cytosol)

4. Adenosylcobalamin 5-phosphate synthase, EC 3.1.3.73
   Adenosine-GDP-cobinamide + N1-(alpha-D-ribosyl)-5,6-dimethylbenzimidazole => Adenosylcobalamin + GMP + H+  (cytosol)

5. Oxygen Independent coproporphyrinogen-III oxidase, EC 1.3.99.22
   2 S-Adenosyl-L-methionine + Coproporphyrinogen III => 2 CO2 + 2 5-Deoxyadenosine + 2 L-methionine + Protoporphyrinogen IX  (cytosol)

6. alpha-ribazole 5-phosphate phosphatase, EC 3.1.3.-
   N1-(5-Phospho-alpha-D-ribosyl)-5,6-dimethylbenzimidazole + H2O => phosphate + N1-(alpha-D-ribosyl)-5,6-dimethylbenzimidazole  (cytosol)

7. uroporphyrinogen methyltransferase, EC 2.1.1.107
   2 S-Adenosyl-L-methionine + Uroporphyrinogen III => 2 S-Adenosyl-L-homocysteine + dihydrosirohydrochlorin + H+  (cytosol)

8. sirohydrochlorin dehydrogenase (NAD), EC 1.3.1.76, 2.1.1.107
   dihydrosirohydrochlorin + NAD+ => H+ + NADH + sirohydrochlorin  (cytosol)

9. sirohydrochlorin ferrochelatase, EC 2.1.1.107, 1.3.1.76, 4.99.1.4
   Fe2+ + sirohydrochlorin => 3 H+ + Siroheme  (cytosol)